Streptomycin biosynthesis in Lactiplantibacillus plantarum
Subsystem of Lactobacillus plantarum strain Nizo2258 (Tjmoutinho/Lactobacillus), a genome-scale metabolic model of Lactiplantibacillus plantarum. It holds 3 reactions and 4 genes.
The model file names no subsystems; reactions are grouped by the subsystem or pathway that their identifiers have in BiGG, VMH, KEGG or MetaCyc, so a group may be only a fragment of its pathway.

reaction | equation | compartment | EC | gene rule | PMID
1D-myo-Inositol 3-phosphate phosphohydrolase | H2O + Inositol 3-phosphate → Phosphate + L-Inositol | cytosol | 3.1.3.25 | 1590_._233_._peg_._809 | -
ATP:streptomycin 6-phosphotransferase | ATP + Streptomycin ⇌ ADP + Streptomycin 6-phosphate | cytosol | 2.7.1.72 | 1590_._233_._peg_._385 or 1590_._233_._peg_._593 | -
ATP:D-glucose 6-phosphotransferase | ATP + D-Glucose ⇌ ADP + H+ + D-glucose-6-phosphate | cytosol | 2.7.1.1, 2.7.1.2 | 1590_._233_._peg_._1762 | -